AGORA2 Bacillus subtilis subsp spizizenii str W23: Unassigned
Organism: Bacillus subtilis subsp spizizenii str W23
6 reactions and 4 genes.

1. Oxaloacetate Decarboxylase (OAADC), EC 1.1.1.38, 1.1.1.40, 4.1.1.-, 4.1.1.3
   proton + Oxaloacetate => Carbon dioxide + Pyruvate  (cytosol)
   Genes: BSUW23_RS11765
   KEGG R00219; MetaNetX MNXR102097

2. Propanoate:CoA ligase (AMP-forming) irreversible (r0318i)
   ATP + proton + Propionate => Propinol adenylate + Diphosphate  (cytosol)
   Genes: BSUW23_RS14555

3. Propinol Adenylate:Coa Ligase (AMP-Forming) Ec:6.2.1.17 Ec:6.2.1.1 (r0220)
   Propinol adenylate + Coenzyme A <=> AMP + proton + Propanoyl-CoA  (cytosol)
   Genes: BSUW23_RS14555
   MetaNetX MNXR5630

4. ATP:(R)-Glycerate 3-Phosphotransferase Ec:2.7.1.31 (r0339)
   ATP + D-glycerate => 3-Phospho-D-glycerate + ADP + proton  (cytosol)
   Genes: BSUW23_RS20205
   MetaNetX MNXR2756

5. Isocitrate:NADP+ Oxidoreductase (Decarboxylating) Ec:1.1.1.42 (r0422)
   Isocitrate + Nicotinamide adenine dinucleotide phosphate <=> oxalatosuccinate(3-) + proton + Nicotinamide adenine dinucleotide phosphate - reduced  (cytosol)
   Genes: BSUW23_RS14330
   KEGG R01899; MetaNetX MNXR105340

6. Oxalosuccinate:NADP+ Oxidoreductase (Decarboxylating) Ec:1.1.1.42 (r0082)
   oxalatosuccinate(3-) + proton => 2-Oxoglutarate + Carbon dioxide  (cytosol)
   Genes: BSUW23_RS14330
   KEGG R00268; MetaNetX MNXR105305